Exchange and demand reactions in Escherichia coli str. K-12 substr. MG1655
Subsystem of EX_rib__D_e8.33-EX_cytd_e15.0Context_Model (extrevaro/e-merlin), a genome-scale metabolic model of Escherichia coli str. K-12 substr. MG1655. It holds 41 reactions.

Boundary reactions, extracellular space, both ways: CO2; Co2+; D-Glucose; Reduced glutathione; H+; H2O; Potassium; Copper; Adenine; L-Methionine; Magnesium; L-Arginine; Manganese; Molybdate; Ammonium; Calcium; Cytidine; Cob(I)alamin; Nickel; Chloride; Phosphate; Zinc; D-Ribose; D-Sorbitol; Sulfate; Fe2+; Iron (Fe3+).

Boundary reactions, extracellular space, leaves the system: Glycolate C2H3O3; Hydrogen sulfide; 5-Methylthio-D-ribose; Acetate; Agmatine; D-Alanine; L-Alanine; Methanol; Cys Gly C5H10N2O3S; Succinate; Ethanol; Uracil; Urea CH4N2O; Formate.